# Caprolactam degradation - Pseudomonas paraeruginosa
KEGG pathway ppaa00930
Organism: Pseudomonas paraeruginosa (Prokaryotes > Bacteria > other Gammaproteobacteria > Pseudomonas)
Genes are placed on KEGG's reference pathway by orthology. The organism may not use every step.
Only part of this genome's gene assignments is listed here.
Class: Metabolism > Xenobiotics biodegradation and metabolism

## Reactions
  Adipyl-CoA => 5-Carboxy-2-pentenoyl-CoA. Adipyl-CoA + FAD <=> 5-Carboxy-2-pentenoyl-CoA + FADH2 (R06943, EC 1.3.99.-). Catalysed by acyl-CoA dehydrogenase: B7D75_16725.
  5-Carboxy-2-pentenoyl-CoA => (3S)-3-Hydroxyadipyl-CoA. 5-Carboxy-2-pentenoyl-CoA + H2O <=> (3S)-3-Hydroxyadipyl-CoA (R06942, EC 4.2.1.17). Catalysed by enoyl-CoA hydratase: B7D75_16735; 3-hydroxyacyl-CoA dehydrogenase / enoyl-CoA hydratase / 3-hydroxybutyryl-CoA epimerase: B7D75_16360; 3-hydroxyacyl-CoA dehydrogenase / enoyl-CoA hydratase / 3-hydroxybutyryl-CoA epimerase / enoyl-CoA isomerase: fadB (B7D75_10100).
  (3S)-3-Hydroxyadipyl-CoA => 3-Oxoadipyl-CoA. (3S)-3-Hydroxyadipyl-CoA + NAD+ <=> 3-Oxoadipyl-CoA + NADH + H+ (R06941, EC 1.1.1.35). Catalysed by 3-hydroxyacyl-CoA dehydrogenase / enoyl-CoA hydratase / 3-hydroxybutyryl-CoA epimerase: B7D75_16360; 3-hydroxyacyl-CoA dehydrogenase / enoyl-CoA hydratase / 3-hydroxybutyryl-CoA epimerase / enoyl-CoA isomerase: fadB.
